A KEGG organism pathway
Organism: Psychrobacillus psychrotolerans (Prokaryotes > Bacteria > Bacilli > Psychrobacillus)
Derived from the reference map by orthology, which does not show that the pathway is active here.
Only part of this genome's gene assignments is listed here.

Reactions
Succinate <=> Fumarate. Quinone + Succinate <=> Hydroquinone + Fumarate (R02164, EC 1.3.5.1). Catalysed by succinate dehydrogenase flavoprotein subunit: sdhA (ACN6MU_08545).
Fumarate <=> (S)-Malate. (S)-Malate <=> Fumarate + H2O (R01082, EC 4.2.1.2). Catalysed by fumarate hydratase, class II: fumC (ACN6MU_17595).
Pyruvate <=> Oxaloacetate. ATP + Pyruvate + HCO3- <=> ADP + Orthophosphate + Oxaloacetate (R00344, EC 6.4.1.1). Catalysed by pyruvate carboxylase: pyc (ACN6MU_02340).
Succinate <=> Succinyl-CoA. ATP + Succinate + CoA <=> ADP + Orthophosphate + Succinyl-CoA (R00405, EC 6.2.1.5). Catalysed by succinyl-CoA synthetase alpha subunit: sucD (ACN6MU_02930); succinyl-CoA synthetase beta subunit: sucC (ACN6MU_02925).
2-Oxoglutarate <=> Isocitrate. Isocitrate + NADP+ <=> 2-Oxoglutarate + CO2 + NADPH + H+ (R00267, EC 1.1.1.42). Catalysed by isocitrate dehydrogenase: icd (ACN6MU_08855).
Isocitrate <=> Oxalosuccinate. Isocitrate + NADP+ <=> Oxalosuccinate + NADPH + H+ (R01899, EC 1.1.1.42). Catalysed by isocitrate dehydrogenase: icd.
Oxalosuccinate <=> 2-Oxoglutarate. Oxalosuccinate <=> 2-Oxoglutarate + CO2 (R00268, EC 1.1.1.42). Catalysed by isocitrate dehydrogenase: icd.
D-Fructose 1,6-bisphosphate <=> D-Fructose 6-phosphate. D-Fructose 1,6-bisphosphate + H2O <=> D-Fructose 6-phosphate + Orthophosphate (R00762, EC 3.1.3.11). Catalysed by fructose-1,6-bisphosphatase II: glpX (ACN6MU_12695).
2-Phospho-D-glycerate <=> Phosphoenolpyruvate. 2-Phospho-D-glycerate <=> Phosphoenolpyruvate + H2O (R00658, EC 4.2.1.11). Catalysed by enolase 1/2/3: eno (ACN6MU_10680).
Acetate <=> Acetyl-CoA. ATP + Acetate + CoA <=> AMP + Diphosphate + Acetyl-CoA (R00235, EC 6.2.1.1). Catalysed by acetyl-CoA synthetase: mbcS (ACN6MU_08995), acsA (ACN6MU_09105).
Acetaldehyde <=> Acetate. Acetaldehyde + NADP+ + H2O <=> Acetate + NADPH + H+ (R00711, EC 1.2.1.-). Catalysed by aldehyde dehydrogenase: adh (ACN6MU_16215).
Pyruvate <=> Phosphoenolpyruvate. ATP + Pyruvate <=> ADP + Phosphoenolpyruvate (R00200, EC 2.7.1.40). Catalysed by pyruvate kinase: pyk (ACN6MU_08875).
Pyruvate <=> Acetyl-CoA. Pyruvate + CoA + NAD+ <=> Acetyl-CoA + CO2 + NADH + H+ (R00209, EC 1.2.1.104). Catalysed by pyruvate dehydrogenase E1 component subunit beta: ACN6MU_02240; dihydrolipoyl dehydrogenase: lpdA (ACN6MU_07105).
2-Oxoglutarate <=> Succinyl-CoA. 2-Oxoglutarate + CoA + NAD+ <=> Succinyl-CoA + CO2 + NADH + H+ (R08549, EC 1.2.1.105). Catalysed by dihydrolipoyl dehydrogenase: lpdA.
L-Glutamyl-tRNA(Glu) <=> (S)-4-Amino-5-oxopentanoate. L-Glutamyl-tRNA(Glu) + NADPH + H+ <=> (S)-4-Amino-5-oxopentanoate + tRNA(Glu) + NADP+ (R04109, EC 1.2.1.70). Catalysed by glutamyl-tRNA reductase: hemA (ACN6MU_08420).
Isocitrate <=> Glyoxylate. Isocitrate <=> Succinate + Glyoxylate (R00479, EC 4.1.3.1). Catalysed by isocitrate/methylisocitrate lyase: aceA (ACN6MU_14820).
2,3,4,5-Tetrahydrodipicolinate <=> (2S,4S)-4-Hydroxy-2,3,4,5-tetrahydrodipicolinate. 2,3,4,5-Tetrahydrodipicolinate + NAD+ + H2O <=> (2S,4S)-4-Hydroxy-2,3,4,5-tetrahydrodipicolinate + NADH + H+ (R04198, EC 1.17.1.8). Catalysed by 4-hydroxy-tetrahydrodipicolinate reductase: dapB (ACN6MU_04620).
2,3,4,5-Tetrahydrodipicolinate <=> (2S,4S)-4-Hydroxy-2,3,4,5-tetrahydrodipicolinate. 2,3,4,5-Tetrahydrodipicolinate + NADP+ + H2O <=> (2S,4S)-4-Hydroxy-2,3,4,5-tetrahydrodipicolinate + NADPH + H+ (R04199, EC 1.17.1.8). Catalysed by 4-hydroxy-tetrahydrodipicolinate reductase: dapB.

The pathway described above: Microbial metabolism in diverse environments - Psychrobacillus psychrotolerans
KEGG pathway ppst01120
Class: Pathway map
